Pathway: Oxidative phosphorylation - Helicobacter pylori SNT49
KEGG pathway hen00190
Organism: Helicobacter pylori SNT49 (Prokaryotes > Bacteria > Campylobacterota > Helicobacter)
Derived from the reference map by orthology, which does not show that the pathway is active here.
Class: Metabolism > Energy metabolism

## Reactions
* Succinate + Quinone => Fumarate + Hydroquinone. Quinone + Succinate <=> Hydroquinone + Fumarate (R02164, EC 1.3.5.1). Catalysed by succinate dehydrogenase flavoprotein subunit: HPSNT_01140; succinate dehydrogenase iron-sulfur subunit: frdB (HPSNT_01135); succinate dehydrogenase subunit C: HPSNT_01145.
* Ubiquinone + NADH + H+ => Ubiquinol + NAD+. Ubiquinone + NADH + H+ + 4 H+ <=> Ubiquinol + NAD+ + 4 H+ (R11945, EC 7.1.1.2). Catalysed by NADH-quinone oxidoreductase subunit A: HPSNT_06330; NADH-quinone oxidoreductase subunit B: HPSNT_06335; NADH-quinone oxidoreductase subunit C: HPSNT_06340; NADH-quinone oxidoreductase subunit D: HPSNT_06345; NADH-quinone oxidoreductase subunit E: HPSNT_06350; NADH-quinone oxidoreductase subunit F: HPSNT_06355; NADH-quinone oxidoreductase subunit G: HPSNT_06360; NADH-quinone oxidoreductase subunit H: HPSNT_06365; NADH-quinone oxidoreductase subunit I: HPSNT_06370; NADH-quinone oxidoreductase subunit J: HPSNT_06375; NADH-quinone oxidoreductase subunit K: HPSNT_06380; NADH-quinone oxidoreductase subunit L: HPSNT_06385; NADH-quinone oxidoreductase subunit M: HPSNT_06390; NADH-quinone oxidoreductase subunit N: HPSNT_06395.

## Other genes on the map
* HPSNT_07730: ubiquinol-cytochrome c reductase, iron-sulfur subunit [K00411; EC 7.1.1.8]
* HPSNT_07725: ubiquinol-cytochrome c reductase cytochrome b subunit [K00412]
* HPSNT_07720: ubiquinol cytochrome c oxidoreductase, cytochrome c1 subunit [K00413]
* HPSNT_00880: cbb3-type cytochrome c oxidase subunit I [K00404; EC 7.1.1.9]
* HPSNT_00885: cbb3-type cytochrome c oxidase subunit II [K00405]
* HPSNT_00890: cytochrome c oxidase, cbb3-type, CcoQ subunit [K00407]
* HPSNT_00895: cytochrome c oxidase, cbb3-type, subunit III [K00406]
* HPSNT_06145: cytochrome c-553 [K08738]
* HPSNT_05640: F0F1 ATP synthase subunit alpha [K02111; EC 7.1.2.2, 7.2.2.1]
* HPSNT_05630: F0F1 ATP synthase subunit beta [K02112; EC 7.1.2.2, 7.2.2.1]
* HPSNT_05635: F0F1 ATP synthase subunit gamma [K02115]
* HPSNT_05645: F0F1 ATP synthase subunit delta [K02113]
* atpC (HPSNT_05625): F0F1 ATP synthase subunit epsilon [K02114]
* HPSNT_04295: F0F1 ATP synthase subunit A [K02108]
* HPSNT_05650: F0F1 ATP synthase subunit B [K02109]
* HPSNT_05655: F0F1 ATP synthase subunit B' [K02109]
* HPSNT_06060: F0F1 ATP synthase subunit C [K02110]
* HPSNT_03190: inorganic pyrophosphatase [K01507; EC 3.6.1.1]
* HPSNT_02350: polyphosphate kinase [K00937; EC 2.7.4.1]

## Modules complete in this genome
* Cytochrome c oxidase, cbb3-type (M00156)
* NADH:quinone oxidoreductase, prokaryotes (M00144)
* Cytochrome bc1 complex respiratory unit (M00151)
* F-type ATPase, prokaryotes and chloroplasts (M00157)
